A KEGG organism pathway
Organism: Methanobacterium sp. ACI-7 (Prokaryotes > Archaea > Methanobacteriota > Methanobacterium)
Derived from the reference map by orthology, which does not show that the pathway is active here.
Only part of this genome's gene assignments is listed here.

[Reactions]
- 3-(Imidazol-4-yl)-2-oxopropyl phosphate <=> L-Histidinol phosphate. L-Histidinol phosphate + 2-Oxoglutarate <=> 3-(Imidazol-4-yl)-2-oxopropyl phosphate + L-Glutamate (R03243, EC 2.6.1.9). Catalysed by histidinol-phosphate aminotransferase: hisC (ACBM69_00815).

The pathway described above: Histidine metabolism - Methanobacterium sp. ACI-7
KEGG pathway meac00340
Class: Metabolism > Amino acid metabolism
